521097.5 (emmamglass/PATHGENN): Transport
Organism: Capnocytophaga ochracea DSM 7271
32 reactions.
The model file names no subsystems; reactions are grouped by the subsystem or pathway that their identifiers have in BiGG, VMH, KEGG or MetaCyc, so a group may be only a fragment of its pathway.

- L-Methionine [extracellular] => L-Methionine [cytosol]. L-methionine transport via diffusion (extracellular to periplasm), no gene assigned.
- Thyminose [extracellular] => Thyminose [cytosol]. Trans-Rxnavi-26433.Ce.Brachyexp.2-Deoxyribose_2-Deoxyribose, no gene assigned.
- Co2+ [extracellular] => Co2+ [cytosol]. cobalt (Co+2) transport via diffusion (extracellular to periplasm), no gene assigned.
- Mn2+ [extracellular] => Mn2+ [cytosol]. manganese transport in via permease (no H+), no gene assigned.
- Nicotinamide [extracellular] => Nicotinamide [cytosol]. Nicotinamide Transport, no gene assigned.
- L-Tryptophan [extracellular] => L-Tryptophan [cytosol]. tryptophan uptake, no gene assigned.
- L-Histidine [extracellular] => L-Histidine [cytosol]. L-histidine transport via diffusion (extracellular to periplasm), no gene assigned.
- BIOT [extracellular] => BIOT [cytosol]. TRANS-RXN0-240.cp, no gene assigned.
- L-Leucine [extracellular] => L-Leucine [cytosol]. L-leucine transport via diffusion (extracellular to periplasm), no gene assigned.
- Riboflavin [extracellular] => Riboflavin [cytosol]. Riboflavin permease, no gene assigned.
- L-Lysine [extracellular] => L-Lysine [cytosol]. L-lysine transport via diffusion (extracellular to periplasm), no gene assigned.
- L-Isoleucine [extracellular] => L-Isoleucine [cytosol]. L-isoleucine transport via diffusion (extracellular to periplasm), no gene assigned.
- Mg [extracellular] => Mg [cytosol]. magnesium transport in/out via permease (no H+) (EC 1.A.35.-.-), no gene assigned.
- Ca2+ [extracellular] => Ca2+ [cytosol]. calcium (Ca+2) transport via diffusion (extracellular to periplasm), no gene assigned.
- L-Tyrosine [extracellular] => L-Tyrosine [cytosol]. L-tyrosine transport via diffusion (extracellular to periplasm), no gene assigned.
- Phosphate [extracellular] => Phosphate [cytosol]. phosphate transport via diffusion (extracellular to periplasm), no gene assigned.
- L-Proline [extracellular] => L-Proline [cytosol]. L-proline transport via diffusion (extracellular to periplasm), no gene assigned.
- L-Arginine [extracellular] => L-Arginine [cytosol]. L-arginine transport via diffusion (extracellular to periplasm), no gene assigned.
- L-Valine [extracellular] => L-Valine [cytosol]. Trans-Rxnbwi-115362.Ce.Maizeexp.Val_Val, no gene assigned.
- Cl- [extracellular] => Cl- [cytosol]. chloride (Cl-1) transport via diffusion (extracellular to periplasm), no gene assigned.
- Pyridoxol [extracellular] => Pyridoxol [cytosol]. Vitamin B6 Transport (Plasma Membrane), no gene assigned.
- K+ [extracellular] => K+ [cytosol]. Potassium uptake (EC 1.A.1.-.-), no gene assigned.
- Folate [extracellular] => Folate [cytosol]. Folate Transport (Plasma Membrane), no gene assigned.
- L-Asparagine [extracellular] => L-Asparagine [cytosol]. Trans-Rxnbwi-115362.Ce.Maizeexp.Asn_Asn, no gene assigned.
- D-Glucose [extracellular] => D-Glucose [cytosol]. glucose transport via diffusion (extracellular to periplasm), no gene assigned.
- L-Phenylalanine [extracellular] => L-Phenylalanine [cytosol]. L-phenylalanine transport via diffusion (extracellular to periplasm), no gene assigned.
- L-Threonine [extracellular] + Na+ [extracellular] => L-Threonine [cytosol] + Na+ [cytosol]. L-threonine  via sodium symport (periplasm), no gene assigned.
- L-Arginine [extracellular] + L-Glutamine [extracellular] => L-Arginine [cytosol] + L-Glutamine [cytosol]. sodium independent glutamine/arginine exchange, no gene assigned.
- L-Serine [extracellular] + Na+ [extracellular] => L-Serine [cytosol] + Na+ [cytosol]. L-serine via sodium symport (periplasm), no gene assigned.
- L-Cysteine [extracellular] => L-Cysteine [cytosol]. L-cysteine transport via diffusion (extracellular to periplasm), no gene assigned.
- Glycine [extracellular] + Na+ [extracellular] => Glycine [cytosol] + Na+ [cytosol]. glycine transport in via sodium symport (periplasm), no gene assigned.
- L-Glutamate [extracellular] + L-Aspartate [extracellular] => L-Glutamate [cytosol] + L-Aspartate [cytosol]. aspartate-glutamate peroxisomal shuttle, no gene assigned.